Carbon fixation in photosynthetic organisms in Escherichia coli O17:K52:H18 (strain UMN026 / ExPEC)
Subsystem of Path2Models BMID000000141933, a genome-scale metabolic model of Escherichia coli O17:K52:H18 (strain UMN026 / ExPEC). It holds 20 reactions and 23 genes.
The model assigns no subsystems; reactions are grouped by the KEGG pathway of their KEGG reaction, so a group may be only a fragment of its pathway. Arrows are two-way because the pipeline did not curate directions.

- D-fructofuranose 1,6-bisphosphate(4-) <-> D-glyceraldehyde 3-phosphate + glycerone phosphate in the intracellular. D-fructose-1,6-bisphosphate D-glyceraldehyde-3-phosphate-lyase (glycerone-phosphate-forming) (EC 4.1.2.13), encoded by ECUMN_2429 or ECUMN_3270. KEGG R01068, R01070.
- H(+) + NADH(2-) + 3-phosphonato-D-glyceroyl phosphate(4-) <-> D-glyceraldehyde 3-phosphate + NAD(+) + phosphate in the intracellular. D-glyceraldehyde-3-phosphate:NAD+ oxidoreductase (phosphorylating) (EC 1.2.1.12, 1.2.1.13, 1.2.1.59), encoded by ECUMN_1664 or ECUMN_2068. KEGG R01061.
- glycerone phosphate <-> D-glyceraldehyde 3-phosphate in the intracellular. D-glyceraldehyde-3-phosphate aldose-ketose-isomerase (EC 5.3.1.1), encoded by ECUMN_4447. KEGG R01015.
- sedoheptulose 7-phosphate(2-) + D-glyceraldehyde 3-phosphate <-> D-xylulose 5-phosphate(2-) + D-ribose 5-phosphate in the intracellular. Sedoheptulose-7-phosphate:D-glyceraldehyde-3-phosphate glycolaldehyde transferase (EC 2.2.1.1), encoded by ECUMN_2777 or ECUMN_3285. KEGG R01641.
- D-ribulose 5-phosphate(2-) <-> D-ribose 5-phosphate in the intracellular. D-ribose-5-phosphate aldose-ketose-isomerase (EC 5.3.1.20, 5.3.1.6), encoded by ECUMN_3255 or ECUMN_4621. KEGG R01056.
- D-xylulose 5-phosphate(2-) <-> D-ribulose 5-phosphate(2-) in the intracellular. D-Ribulose-5-phosphate 3-epimerase (EC 5.1.3.1), encoded by ECUMN_3844. KEGG R01529.
- H(+) + D-ribulose 1,5-bisphosphate(4-) + ADP <-> D-ribulose 5-phosphate(2-) + ATP in the intracellular. ATP:D-ribulose-5-phosphate 1-phosphotransferase (EC 2.7.1.19), encoded by ECUMN_3817. KEGG R01523.
- D-xylulose 5-phosphate(2-) + D-erythrose 4-phosphate(2-) <-> D-glyceraldehyde 3-phosphate + beta-D-fructofuranose 6-phosphate(2-) in the intracellular. D-Fructose 6-phosphate:D-glyceraldehyde-3-phosphate glycolaldehyde transferase (EC 2.2.1.1), encoded by ECUMN_2777 or ECUMN_3285. KEGG R01067, R01830.
- H(+) + 3-phosphonato-D-glyceroyl phosphate(4-) + NADPH <-> NADP(+) + D-glyceraldehyde 3-phosphate + phosphate in the intracellular. D-glyceraldehyde-3-phosphate:NADP+ oxidoreductase (phosphorylating) (EC 1.2.1.13, 1.2.1.59), encoded by ECUMN_1664 or ECUMN_2068. KEGG R01063.
- CO(2) + pyruvate + NADPH <-> NADP(+) + (S)-malate in the intracellular. (S)-Malate:NADP+ oxidoreductase(oxaloacetate-decarboxylating) (EC 1.1.1.38, 1.1.1.39, 1.1.1.40, 4.1.1.3), encoded by ECUMN_2775. KEGG R00216.
- H(+) + NADH(2-) + oxaloacetate <-> NAD(+) + (S)-malate in the intracellular. (S)-malate:NAD+ oxidoreductase (EC 1.1.1.299, 1.1.1.37, 1.1.1.38), encoded by ECUMN_3710. KEGG R00342.
- NAD(+) + (S)-malate <-> NADH(2-) + CO(2) + pyruvate in the intracellular. (S)-malate:NAD+ oxidoreductase (decarboxylating) (EC 1.1.1.38, 1.1.1.39, 1.1.1.40, 4.1.1.3), encoded by ECUMN_1734 or ECUMN_2775. KEGG R00214.
- CO(2) + ADP + phosphoenolpyruvate <-> ATP + oxaloacetate in the intracellular. ATP:oxaloacetate carboxy-lyase (transphosphorylating;phosphoenolpyruvate-forming) (EC 4.1.1.49), encoded by ECUMN_3862 or ECUMN_4487. KEGG R00341.
- oxaloacetate + L-glutamate <-> 2-oxoglutarate + L-aspartate(1-) in the intracellular. L-Aspartate:2-oxoglutarate aminotransferase (EC 2.6.1.1), encoded by ECUMN_1122 or ECUMN_2629. KEGG R00355.
- pyruvate + L-glutamate <-> 2-oxoglutarate + L-alanine zwitterion in the intracellular. L-Alanine:2-oxoglutarate aminotransferase (EC 2.6.1.2), encoded by ECUMN_2629 or ECUMN_1122. KEGG R00258.
- H(+) + oxaloacetate + phosphate <-> CO(2) + H2O + phosphoenolpyruvate in the intracellular. phosphate:oxaloacetate carboxy-lyase (adding phosphate;phosphoenolpyruvate-forming) (EC 4.1.1.31), encoded by ECUMN_4487 or ECUMN_3862. KEGG R00345.
- H(+) + oxaloacetate + NADPH <-> NADP(+) + (S)-malate in the intracellular. (S)-malate:NADP+ oxidoreductase (EC 1.1.1.299, 1.1.1.82), encoded by ECUMN_3710. KEGG R00343.
- H2O + D-fructofuranose 1,6-bisphosphate(4-) <-> beta-D-fructofuranose 6-phosphate(2-) + phosphate in the intracellular. D-Fructose-1,6-bisphosphate 1-phosphohydrolase (EC 3.1.3.11), encoded by ECUMN_4453 or ECUMN_4765 or ECUMN_2012 or ECUMN_4444. KEGG R00762, R04780.
- D-erythrose 4-phosphate(2-) + glycerone phosphate <-> sedoheptulose 1,7-bisphosphate(4-) in the intracellular. Sedoheptulose 1,7-bisphosphate D-glyceraldehyde-3-phosphate-lyase (EC 4.1.2.-, 4.1.2.13), encoded by ECUMN_2429 or ECUMN_3270. KEGG R01829.
- 3-phosphonato-D-glyceroyl phosphate(4-) + ADP <-> 3-phospho-D-glycerate + ATP in the intracellular. ATP:3-phospho-D-glycerate 1-phosphotransferase (EC 2.7.2.3), encoded by ECUMN_3271. KEGG R01512.

Genes: ECUMN_2429, ECUMN_3270, ECUMN_1664, ECUMN_2068, ECUMN_4447, ECUMN_4453, ECUMN_4765, ECUMN_2012, ECUMN_4444, ECUMN_3271, ECUMN_3862, ECUMN_4487, ECUMN_3710, ECUMN_2777, ECUMN_3285, ECUMN_3255, ECUMN_4621, ECUMN_3844, ECUMN_1122, ECUMN_2629, ECUMN_1734, ECUMN_2775, ECUMN_3817